blankName (QuantitativeBiology/ai-hackathon-humangem): Fatty acid elongation (even-chain)
Organism: Homo sapiens
20 reactions and 15 genes.

- H+ + malonyl-CoA + palmitoyl-CoA => 3-oxooctadecanoyl-CoA + CO2 + CoA in the cytosol. MAR02190 (EC 2.3.1.199), encoded by ELOVL5 or ELOVL1 or ELOVL4 or ELOVL3 or ELOVL7 or ELOVL6 or ELOVL2. PMID 16564093, 19505953, 17583696, 12032166, 11567032. Rhea 35316, 35315; KEGG R07758; MetaNetX MNXR124433.
- 3-oxooctadecanoyl-CoA + H+ + NADPH => 3-hydroxyoctadecanoyl-CoA + NADP+ in the cytosol. 3-hydroxyoctadecanoyl-CoA:NADP+ oxidoreductase (EC 1.1.1.330), encoded by HSD17B12. PMID 10479480, 12482854. Rhea 35301, 35299; KEGG R07759; MetaNetX MNXR103465.
- 3-hydroxyoctadecanoyl-CoA => (2E)-octadecenoyl-CoA + H2O in the cytosol. MAR02193 (EC 4.2.1.134), encoded by HACD3 or HIGD2A or HACD1 or HACD4 or HACD2. PMID 16564093, 4379659. Rhea 35348, 35347; KEGG R07760.
- (2E)-octadecenoyl-CoA + H+ + NADPH => NADP+ + stearoyl-CoA in the cytosol. octadecanoyl-CoA:NADP+ trans-2-oxidoreductase (EC 1.3.1.93), encoded by TECR or TECRL. PMID 12482854, 10479480. Rhea 35353, 35351; KEGG R07761; MetaNetX MNXR97895.
- H+ + malonyl-CoA + stearoyl-CoA => 3-oxoeicosanoyl-CoA + CO2 + CoA in the cytosol. MAR02201 (EC 2.3.1.199), encoded by ELOVL5 or ELOVL1 or ELOVL4 or ELOVL3 or ELOVL7 or ELOVL6 or ELOVL2. PMID 10479480. MetaNetX MNXR103450.
- 3-oxoeicosanoyl-CoA + H+ + NADPH => 3-hydroxyeicosanoyl-CoA + NADP+ in the cytosol. MAR02202 (EC 1.1.1.330), encoded by HSD17B12. PMID 10479480. MetaNetX MNXR103451.
- 3-hydroxyeicosanoyl-CoA => (2E)-eicosenoyl-CoA + H2O in the cytosol. MAR02203 (EC 4.2.1.134), encoded by HACD3 or HIGD2A or HACD1 or HACD4 or HACD2. PMID 10479480. MetaNetX MNXR103452.
- (2E)-eicosenoyl-CoA + H+ + NADPH => eicosanoyl-CoA + NADP+ in the cytosol. MAR02204 (EC 1.3.1.93), encoded by TECR or TECRL. PMID 10479480. Rhea 39180, 39179; MetaNetX MNXR103453.
- eicosanoyl-CoA + H+ + malonyl-CoA => 3-oxodocosanoyl-CoA + CO2 + CoA in the cytosol. MAR02205 (EC 2.3.1.199), encoded by ELOVL5 or ELOVL1 or ELOVL4 or ELOVL3 or ELOVL7 or ELOVL6 or ELOVL2. PMID 10479480, 19826053. Rhea 35328, 35327; MetaNetX MNXR103454.
- 3-oxodocosanoyl-CoA + H+ + NADPH => 3-hydroxydocosanoyl-CoA + NADP+ in the cytosol. MAR02208 (EC 1.1.1.330), encoded by HSD17B12. PMID 10479480. Rhea 35345, 35343; MetaNetX MNXR103455.
- 3-hydroxydocosanoyl-CoA => (2E)-docosenoyl-CoA + H2O in the cytosol. MAR02209 (EC 4.2.1.134), encoded by HACD3 or HIGD2A or HACD1 or HACD4 or HACD2. PMID 10479480. MetaNetX MNXR103456.
- (2E)-docosenoyl-CoA + H+ + NADPH => docosanoyl-CoA + NADP+ in the cytosol. MAR02210 (EC 1.3.1.93), encoded by TECR or TECRL. PMID 10479480. Rhea 39192, 39191; MetaNetX MNXR103457.
- docosanoyl-CoA + H+ + malonyl-CoA => 3-oxotetracosanoyl-CoA + CO2 + CoA in the cytosol. MAR02211 (EC 2.3.1.199), encoded by ELOVL5 or ELOVL1 or ELOVL4 or ELOVL3 or ELOVL7 or ELOVL6 or ELOVL2. PMID 10479480. Rhea 36508, 36507; MetaNetX MNXR103458.
- 3-oxotetracosanoyl-CoA + H+ + NADPH => 3-hydroxytetracosanoyl-CoA + NADP+ in the cytosol. MAR02212 (EC 1.1.1.330), encoded by HSD17B12. PMID 10479480. MetaNetX MNXR103459.
- 3-hydroxytetracosanoyl-CoA => (2E)-tetracosenoyl-CoA + H2O in the cytosol. MAR02213 (EC 4.2.1.134), encoded by HACD3 or HIGD2A or HACD1 or HACD4 or HACD2. PMID 10479480. MetaNetX MNXR103460.
- (2E)-tetracosenoyl-CoA + H+ + NADPH => NADP+ + tetracosanoyl-CoA in the cytosol. MAR02214 (EC 1.3.1.93), encoded by TECR or TECRL. PMID 10479480. Rhea 39204, 39203; MetaNetX MNXR103461.
- H+ + malonyl-CoA + tetracosanoyl-CoA => 3-oxohexacosanoyl-CoA + CO2 + CoA in the cytosol. MAR02215 (EC 2.3.1.199), encoded by ELOVL5 or ELOVL1 or ELOVL4 or ELOVL3 or ELOVL7 or ELOVL6 or ELOVL2. PMID 18728184, 16036915. Rhea 36516, 36515.
- 3-oxohexacosanoyl-CoA + H+ + NADPH => 3-hydroxyhexacosanoyl-CoA + NADP+ in the cytosol. MAR02217 (EC 1.1.1.330), encoded by HSD17B12.
- 3-hydroxyhexacosanoyl-CoA => (2E)-hexacosenoyl-CoA + H2O in the cytosol. MAR02218 (EC 4.2.1.134), encoded by HACD3 or HIGD2A or HACD1 or HACD4 or HACD2.
- (2E)-hexacosenoyl-CoA + H+ + NADPH => hexacosanoyl-CoA + NADP+ in the cytosol. MAR02219 (EC 1.3.1.93), encoded by TECR or TECRL. Rhea 39216, 39215.